One subsystem of SRR9205772.asm1 (Gibbons-Lab/2021_microbiome_course_data), a genome-scale metabolic model of an organism or community that the file does not name: 27 reactions and 19 genes.
The model file names no subsystems; reactions are grouped by the subsystem or pathway that their identifiers have in BiGG, VMH, KEGG or MetaCyc, so a group may be only a fragment of its pathway.

reaction | equation | compartment | EC | gene rule | PMID
Acireductone dioxygenase | 1,2-Dihydroxy-5-(methylthio)pent-1-en-3-one + O2 -> 4-Methylthio-2-oxobutanoate + Formate + H+ | cytosol | 1.13.11.54 | - | -
Methionine transaminase | 4-Methylthio-2-oxobutanoate + L-Glutamate <-> 2-Oxoglutarate + H+ + L-Methionine | cytosol | 2.6.1.5, 2.6.1.57 | k141_107_32 or k141_17_87 | -
Methionine adenosyltransferase | ATP + H2O + L-Methionine -> S-Adenosyl-L-methionine + Phosphate + Diphosphate | cytosol | 2.5.1.6 | k141_34_256 | -
Cytosine 5 methyltransferase | S-Adenosyl-L-methionine + Cytosine <-> 5-Methylcytosine + S-Adenosyl-L-homocysteine + H+ | cytosol | 2.1.1.37 | k141_75_50 | -
S-adenosylhomocysteine nucleosidase | S-Adenosyl-L-homocysteine + H2O -> Adenine + S-Ribosyl-L-homocysteine | cytosol | 3.2.2.9 | k141_34_11 | -
Adenosylhomocysteinase | S-Adenosyl-L-homocysteine + H2O <-> Adenosine + L-Homocysteine | cytosol | 3.3.1.1 | k141_22_39 | -
Cystathionine beta synthase | L-Homocysteine + L-Serine -> L-Cystathionine + H2O | cytosol | 4.2.1.22 | k141_31_33 | -
Cystathionine g lyase | L-Cystathionine + H2O -> 2-Oxobutanoate + L-Cysteine + Ammonium | cytosol | 4.4.1.1 | k141_17_115 or k141_70_19 | -
Metb1 (rev) | O Acetyl L homoserine + L-Cysteine <-> Acetate + L-Cystathionine + H+ | cytosol | 2.5.1.48 | k141_17_115 | -
HCYSS2 | Acetate + H+ + L-Homocysteine + Sulfite + Oxidized thioredoxin -> O Acetyl L homoserine + Reduced thioredoxin + Thiosulfate | cytosol | - | k141_17_115 | -
O acetylhomoserine  thiol  lyase | O Acetyl L homoserine + Methanethiol -> Acetate + H+ + L-Methionine | cytosol | 2.5.1.49 | k141_17_115 or (k141_31_33 and k141_70_19) | -
Methionine g lyase | H2O + L-Methionine -> 2-Oxobutanoate + Methanethiol + Ammonium | cytosol | 4.4.1.11 | k141_17_115 or k141_70_19 | -
Methionine oxidation (spontaneous) | Hydrogen peroxide + L-Methionine -> H2O + L-Methionine Sulfoxide | cytosol | - | none (spontaneous) | -
L-methionine-S-oxide reductase | L-Methionine Sulfoxide + Reduced thioredoxin -> H2O + L-Methionine + Oxidized thioredoxin | cytosol | 1.8.4.13, 1.8.4.14 | k141_66_17 or k141_88_42 or (k141_123_14 and k141_86_62) or (k141_123_14 and k141_88_42) or (k141_66_17 and k141_86_62) or (k141_66_17 and k141_88_42) | -
Methionine oxidation 2 (spontaneous) | Hydrogen peroxide + L-Methionine -> H2O + L-methionine-R-sulfoxide | cytosol | - | none (spontaneous) | -
L-methionine-R-sulfoxide reductase | L-methionine-R-sulfoxide + Reduced thioredoxin -> H2O + L-Methionine + Oxidized thioredoxin | cytosol | 1.8.4.14 | k141_66_17 or k141_88_42 or (k141_123_14 and k141_86_62) or (k141_123_14 and k141_88_42) or (k141_66_17 and k141_86_62) or (k141_66_17 and k141_88_42) | -
MS_1 | L-Homocysteine + 5 Methyltetrahydropteroyltri L glutamate C25H36N8O12 <-> Tetrahydropteroyltri L glutamate C24H34N8O12 + L-Methionine | cytosol | - | k141_98_49 | -
O acetylhomoserine  thiol  lyase | O Acetyl L homoserine + Hydrogen sulfide -> Acetate + H+ + L-Homocysteine | cytosol | 2.5.1.49 | k141_17_115 or k141_70_19 | -
Homocysteine S-methyltransferase | S-Adenosyl-L-methionine + L-Homocysteine -> S-Adenosyl-L-homocysteine + H+ + L-Methionine | cytosol | 2.1.1.10 | k141_124_296 or k141_34_16 | -
Methionine synthase | 5-Methyltetrahydrofolate + L-Homocysteine -> H+ + L-Methionine + 5,6,7,8-Tetrahydrofolate | cytosol | 2.1.1.13 | k141_124_296 | -
O succinylhomoserine lyase  H2S | Hydrogen sulfide + O-Succinyl-L-homoserine <-> L-Homocysteine + Succinate + H+ | cytosol | 2.5.1.-, 2.5.1.48 | k141_17_115 or k141_70_19 | -
O-succinylhomoserine lyase (H2S) | Hydrogen sulfide + O-Succinyl-L-homoserine <-> H+ + L-Homocysteine + Succinate | cytosol | 2.5.1.-, 2.5.1.48 | k141_17_115 | -
Cystathionine b-lyase | L-Cystathionine + H2O -> L-Homocysteine + Ammonium + Pyruvate | cytosol | 4.4.1.8 | k141_102_27 or k141_17_115 or k141_85_126 | -
O-succinylhomoserine lyase (L-cysteine) | L-Cysteine + O-Succinyl-L-homoserine -> L-Cystathionine + H+ + Succinate | cytosol | 2.5.1.48 | k141_17_115 or k141_70_19 | -
Homoserine O trans acetylase | Acetyl-CoA + L-Homoserine -> O Acetyl L homoserine + CoA | cytosol | 2.3.1.31 | k141_107_34 or k141_17_115 | -
Homoserine O-succinyltransferase | L-Homoserine + Succinyl-CoA -> CoA + O-Succinyl-L-homoserine | cytosol | 2.3.1.46 | k141_107_34 | -
O succinylhomoserine lyase  elimination   reversible | H2O + O-Succinyl-L-homoserine -> 2-Oxobutanoate + H+ + Ammonium + Succinate | cytosol | 2.5.1.48, 4.2.99.9 | k141_17_115 or k141_70_19 | -

Subsystem: Methionine Metabolism